Vitamin B2 metabolism in Enterococcus faecalis B15725
Subsystem of AGORA2 Enterococcus faecalis B15725, a genome-scale metabolic model of Enterococcus faecalis B15725, version 2.01. It holds 6 reactions and 6 genes.

1. Ferroxidase, EC 1.16.3.1
   4 Fe2+ + 4 H+ + O2 -> 4 Fe3+ + 2 H2O  (cytosol)
   Genes: Q93_RS20150

2. GTP diphosphokinase, EC 2.7.6.5
   ATP + GTP -> AMP + Guanosine 3-diphosphate 5-triphosphate + H+  (cytosol)
   Genes: Q93_RS04860 or Q93_RS07800

3. 5-Nucleotidase (dTMP), EC 3.1.3.35, 3.1.3.5, 3.1.3.89
   H2O + NMN -> phosphate + N-Ribosylnicotinamide  (cytosol)
   Genes: Q93_RS10045

4. pyrimidine phosphatase, EC 3.1.3.-
   5-Amino-6-(5-phosphoribitylamino)uracil + H2O -> 4-(1-D-Ribitylamino)-5-aminouracil + phosphate  (cytosol)
   Genes: 1151186.3.3009.peg

5. Riboflavin Kinase, EC 2.7.1.26
   ATP + Riboflavin -> ADP + FMN + H+  (cytosol)
   Genes: 1151186.3.963_17_19.peg

6. FMN Adenylyltransferase, EC 2.7.7.2
   ATP + FMN + H+ -> FAD + Diphosphate  (cytosol)
   Genes: 1151186.3.963_17_19.peg